Pathway: Toluene degradation - Agrobacterium tumefaciens S33
KEGG pathway ata00623
Organism: Agrobacterium tumefaciens S33 (Prokaryotes > Bacteria > Alphaproteobacteria > Agrobacterium)
Derived from the reference map by orthology, which does not show that the pathway is active here.
Class: Metabolism > Xenobiotics biodegradation and metabolism

[Reactions]
3-Chloro-2-methyldienelactone => 3-Chloro-2-methylmaleylacetate. 3-Chloro-2-methyldienelactone + H2O <=> 3-Chloro-2-methylmaleylacetate (R09220, EC 3.1.1.45). Catalysed by carboxymethylenebutenolidase: AWN88_22765.
2-Chloro-5-methyl-cis-dienelactone => 2-Chloro-5-methylmaleylacetate. 2-Chloro-5-methyl-cis-dienelactone + H2O <=> 2-Chloro-5-methylmaleylacetate (R09222, EC 3.1.1.45). Catalysed by carboxymethylenebutenolidase: AWN88_22765.
